One subsystem of Path2Models BMID000000141422, a genome-scale metabolic model of Acidovorax ebreus (strain TPSY): 17 reactions and 28 genes.
The model assigns no subsystems; reactions are grouped by the KEGG pathway of their KEGG reaction, so a group may be only a fragment of its pathway. Arrows are two-way because the pipeline did not curate directions.

reaction | equation | compartment | EC | gene rule | PMID
Acetyl-CoA:acetyl-CoA C-acetyltransferase | CoA + acetoacetyl-CoA(4-) <-> 2 acetyl-CoA(4-) | intracellular | 2.3.1.16, 2.3.1.9 | Dtpsy_0032 or Dtpsy_0122 or Dtpsy_0142 or Dtpsy_1542 or Dtpsy_1682 or Dtpsy_1734 or Dtpsy_2019 or Dtpsy_3019 or Dtpsy_3054 | -
1-Deoxy-D-xylulose-5-phosphate pyruvate-lyase (carboxylating) | H(+) + pyruvate + D-glyceraldehyde 3-phosphate <-> CO(2) + 1-deoxy-D-xylulose 5-phosphate(2-) | intracellular | 2.2.1.7 | Dtpsy_0956 or MetaCyc_GHOO_964_MONOMER | -
1-Deoxy-D-xylulose-5-phosphate isomeroreductase | H(+) + NADPH + 1-deoxy-D-xylulose 5-phosphate(2-) <-> 2-C-methyl-D-erythritol 4-phosphate(2-) + NADP(+) | intracellular | 1.1.1.267 | Dtpsy_1229 or MetaCyc_GHOO_1253_MONOMER | -
CTP: 2-C-Methyl-D-erythritol 4-phosphate cytidylyltransferase | H(+) + diphosphate(3-) + 4-CDP-2-C-methyl-D-erythritol(2-) <-> H(+) + 2-C-methyl-D-erythritol 4-phosphate(2-) + CTP(3-) | intracellular | 2.7.7.60 | Dtpsy_2503 or MetaCyc_GHOO_2547_MONOMER | -
dimethyallyl diphosphate:NADP+ oxidoreductase | Dimethylallyl diphosphate + H2O + NADP(+) <-> H(+) + NADPH + 1-hydroxy-2-methyl-2-(E)-butenyl 4-diphosphate | intracellular | 1.17.1.2 | Dtpsy_2775 or MetaCyc_GHOO_2820_MONOMER | -
(E)-4-hydroxy-3-methylbut-2-en-1-yl-diphosphate:oxidized ferredoxin oxidoreductase (hydrating) | H(+) + 2-C-methyl-D-erythritol 2,4-cyclic diphosphate(2-) + 2 reduced ferredoxin <-> 2 oxidized ferredoxin + H2O + 1-hydroxy-2-methyl-2-(E)-butenyl 4-diphosphate | intracellular | 1.17.7.1 | Dtpsy_1090 or MetaCyc_GHOO_1100_MONOMER | -
R08210 | Dimethylallyl diphosphate + H2O + NAD(+) <-> H(+) + NADH(2-) + 1-hydroxy-2-methyl-2-(E)-butenyl 4-diphosphate | intracellular | 1.17.1.2 | Dtpsy_2775 | -
isopentenyl-diphosphate:NAD(P)+ oxidoreductase | H2O + NADP(+) + Isopentenyl diphosphate <-> H(+) + NADPH + 1-hydroxy-2-methyl-2-(E)-butenyl 4-diphosphate | intracellular | 1.17.1.2 | Dtpsy_2775 or MetaCyc_GHOO_2820_MONOMER | -
isopentenyl-diphosphate:NAD+ oxidoreductase | H2O + NAD(+) + Isopentenyl diphosphate <-> H(+) + NADH(2-) + 1-hydroxy-2-methyl-2-(E)-butenyl 4-diphosphate | intracellular | 1.17.1.2 | Dtpsy_2775 | -
ATP:4-(Cytidine 5'-diphospho)-2-C-methyl-D-erythritol 2-phosphotransferase | H(+) + 4-CDP-2-C-methyl-D-erythritol 2-phosphate + ADP <-> 4-CDP-2-C-methyl-D-erythritol(2-) + ATP | intracellular | 2.7.1.148 | Dtpsy_0825 or MetaCyc_GHOO_830_MONOMER | -
2-Phospho-4-(cytidine 5'-diphospho)-2-C-methyl-D-erythritol CMP-lyase (cyclizing) | 4-CDP-2-C-methyl-D-erythritol 2-phosphate <-> 2-C-methyl-D-erythritol 2,4-cyclic diphosphate(2-) + CMP | intracellular | 4.6.1.12 | Dtpsy_2502 or MetaCyc_GHOO_2546_MONOMER | -
CAAX protease | H2O + S-Farnesyl protein <-> a peptide + Protein C-terminal S-farnesyl-L-cysteine | intracellular | 3.4.22.-, 3.4.24.84 | Dtpsy_2695 | -
Isopentenyl-diphosphate delta3-delta2-isomerase | Dimethylallyl diphosphate <-> Isopentenyl diphosphate | intracellular | 5.3.3.2 | - | -
GPPSYN-RXN | Dimethylallyl diphosphate + Isopentenyl diphosphate <-> Geranyl diphosphate + diphosphate(3-) | intracellular | 2.5.1.1, 2.5.1.10, 2.5.1.29 | Dtpsy_0955 | -
Geranyl-diphosphate:isopentenyl-diphosphate geranyltrans-transferase | Geranyl diphosphate + Isopentenyl diphosphate <-> diphosphate(3-) + Farnesyl diphosphate | intracellular | 2.5.1.1, 2.5.1.10, 2.5.1.29 | Dtpsy_0955 | -
(2E,6E)-farnesyl-diphosphate:isopentenyl-diphosphate cistransferase (adding 8 isopentenyl units) | Farnesyl diphosphate + 8 Isopentenyl diphosphate <-> 8 diphosphate(3-) + Undecaprenyl diphosphate | intracellular | 2.5.1.31 | Dtpsy_1227 or MetaCyc_GHOO_1251_MONOMER | -
(2E,6E)-farnesyl-diphosphate:isopentenyl-diphosphate farnesyltranstransferase (adding 5 isopentenyl units) | Farnesyl diphosphate + 5 Isopentenyl diphosphate <-> 5 diphosphate(3-) + all-trans-Octaprenyl diphosphate | intracellular | 2.5.1.90 | Dtpsy_0769 | -

Genes: Dtpsy_0032, Dtpsy_0122, Dtpsy_0142, Dtpsy_1542, Dtpsy_1682, Dtpsy_1734, Dtpsy_2019, Dtpsy_3019, Dtpsy_3054, Dtpsy_0956, MetaCyc_GHOO_964_MONOMER, Dtpsy_1229, MetaCyc_GHOO_1253_MONOMER, Dtpsy_2503, MetaCyc_GHOO_2547_MONOMER, Dtpsy_0825, MetaCyc_GHOO_830_MONOMER, Dtpsy_2502, MetaCyc_GHOO_2546_MONOMER, Dtpsy_1090, MetaCyc_GHOO_1100_MONOMER, Dtpsy_2775, MetaCyc_GHOO_2820_MONOMER, Dtpsy_0955, Dtpsy_1227, MetaCyc_GHOO_1251_MONOMER, Dtpsy_0769, Dtpsy_2695

Subsystem: Terpenoid backbone biosynthesis